iEaed (maureencarey/paradigm): Vitamins and Cofactor Biosynthesis
Organism: an organism or community that the file does not name
3 reactions and 4 genes.
The model file names no subsystems; reactions are grouped by the subsystem or pathway that their identifiers have in BiGG, VMH, KEGG or MetaCyc, so a group may be only a fragment of its pathway.

- CoA + H2O → 2 H+ + Pantetheine 4'-phosphate + Adenosine 3',5'-bisphosphate in the cytoplasm. Acyl Carrier Protein Synthase (EC 3.6.1.-), encoded by EDEG_00844 or EDEG_01609 or EDEG_02472 or EDEG_03506.
- 4-Amino-5-hydroxymethyl-2-methylpyrimidine + GTP → 4-Amino-2-methyl-5-phosphomethylpyrimidine + GDP + H+ in the cytoplasm. Hydroxymethylpyrimidine kinase (GTP), no gene assigned.
- 4-Amino-5-hydroxymethyl-2-methylpyrimidine + UTP → 4-Amino-2-methyl-5-phosphomethylpyrimidine + H+ + UDP in the cytoplasm. Hydroxymethylpyrimidine kinase (UTP), no gene assigned.

Genes: EDEG_00844, EDEG_01609, EDEG_02472, EDEG_03506